NAD metabolism in Salmonella enterica subsp enterica serovar Heidelberg str 41573
Subsystem of AGORA2 Salmonella enterica subsp enterica serovar Heidelberg str 41573, a genome-scale metabolic model of Salmonella enterica subsp enterica serovar Heidelberg str 41573, version 2.01. It holds 21 reactions and 28 genes.

- L-aspartate + H2O + O2 -> Hydrogen peroxide + Ammonium + Oxaloacetate in the cytosol. L-aspartate oxidase (EC 1.4.3.16), encoded by WP_000989177.1 or SEEH1573_RS44985.
- L-aspartate + Fumarate -> H+ + Iminoaspartate + Succinate in the cytosol. L-aspartate oxidase (EC 1.4.3.16), no gene assigned.
- Dihydroxyacetone phosphate + Iminoaspartate -> 2 H2O + phosphate + quinolinate(2-) in the cytosol. quinolinate synthase (EC 4.1.99.-), encoded by 1128959.3.4946.peg.
- 2 H+ + 5-Phospho-alpha-D-ribose 1-diphosphate + quinolinate(2-) -> CO2 + Nicotinate D-ribonucleotide + Diphosphate in the cytosol. Nicotinate-Nucleotide Diphosphorylase (Carboxylating) (EC 2.4.2.19), encoded by 1128959.3.1286.peg.
- ATP + H+ + Nicotinate D-ribonucleotide -> Deamino-NAD+ + Diphosphate in the cytosol. Nicotinate-Nucleotide Adenylyltransferase (EC 2.7.7.1, 2.7.7.18), encoded by 1128959.3.4291.peg.
- ATP + Deamino-NAD+ + Ammonium -> AMP + H+ + NAD+ + Diphosphate in the cytosol. NAD synthase (nh3) (EC 6.3.1.5, 6.3.5.1), encoded by 1128959.3.1748.peg.
- ATP + Deamino-NAD+ + L-glutamine + H2O -> AMP + L-glutamate + H+ + NAD+ + Diphosphate in the cytosol. NAD Synthase (Glutamine-Hydrolysing) (EC 6.3.5.1), encoded by WP_000970046.1.
- Deamino-NAD+ + H2O <-> AMP + 2 H+ + Nicotinate D-ribonucleotide in the cytosol. Deamino-NAD+ Nucleotidohydrolase (EC 3.6.1.9), encoded by WP_000750754.1.
- 5,6-Dimethylbenzimidazole + Nicotinate D-ribonucleotide -> N1-(5-Phospho-alpha-D-ribosyl)-5,6-dimethylbenzimidazole + H+ + Nicotinate in the cytosol. Nicotinate-nucleotide dimethylbenzimidazole phosphoribosyltransferase (EC 2.4.2.21), encoded by SEEH1573_RS46080 or WP_001193983.1.
- H+ + Nicotinate + 5-Phospho-alpha-D-ribose 1-diphosphate -> Nicotinate D-ribonucleotide + Diphosphate in the cytosol. NAPRTase (EC 2.4.2.11), encoded by SEEH1573_RS42995 or WP_000191413.1.
- H2O + Nicotinate D-ribonucleotide -> Nicotinate D-ribonucleoside + phosphate in the cytosol. Nicotinate D-Ribonucleotide Phosphohydrolase (EC 3.1.3.-, 3.1.3.5), encoded by SEEH1573_RS35260 or SEEH1573_RS36210.
- H+ + Nicotinate + alpha-D-Ribose 1-phosphate <-> Nicotinate D-ribonucleoside + phosphate in the cytosol. nucleotide phosphatase (EC 2.4.2.1), encoded by SEEH1573_RS44425 or (WP_001119748.1 or WP_000224870.1).
- L-aspartate + O2 -> Hydrogen peroxide + H+ + Iminoaspartate in the cytosol. L-aspartate oxidase (EC 1.4.3.16), encoded by 1128959.3.4201.peg.
- H2O + NAD+ -> AMP + 2 H+ + NMN in the cytosol. NAD diphosphatase (EC 3.6.1.22, 3.6.1.9), encoded by WP_000750754.1.
- ATP + H+ + NMN -> NAD+ + Diphosphate in the cytosol. nicotinamide-nucleotide adenylyltransferase (EC 2.7.7.1, 2.7.7.18), encoded by SEEH1573_RS44375 or SEEH1573_RS45395.
- ADP + H+ + NMN -> ATP + N-Ribosylnicotinamide in the cytosol. NMN phosphatase (EC 3.1.3.2), encoded by SEEH1573_RS44375 or SEEH1573_RS47400.
- phosphate + N-Ribosylnicotinamide <-> H+ + Nicotinamide + alpha-D-Ribose 1-phosphate in the cytosol. Purine-Nucleoside Phosphorylase (EC 2.4.2.-, 2.4.2.1), encoded by SEEH1573_RS44425 or (WP_000224870.1 or WP_001119748.1).
- H2O + Nicotinamide -> Nicotinate + Ammonium in the cytosol. nicotinamidase (EC 3.5.1.19), encoded by SEEH1573_RS33710.
- ATP + NAD+ -> ADP + H+ + NADP+ in the cytosol. NAD Kinase (EC 2.7.1.23), encoded by SEEH1573_RS39750.
- dTTP + NAD+ -> dTDP + H+ + NADP+ in the cytosol. NAD kinase (dTTP) (EC 2.7.1.23), encoded by SEEH1573_RS39750.
- NAD+ + NADPH <-> NADH + NADP+ in the cytosol. NAD(P) transhydrogenase (B-specific) (EC 1.6.1.1), encoded by (WP_001120791.1 or SEEH1573_RS36280) or SEEH1573_RS40520 or (SEEH1573_RS40525 or WP_000014056.1).

Genes: WP_000989177.1, SEEH1573_RS44985, 1128959.3.4201.peg, WP_000750754.1, SEEH1573_RS39750, 1128959.3.1748.peg, WP_000970046.1, SEEH1573_RS42995, WP_000191413.1, SEEH1573_RS44375, SEEH1573_RS45395, SEEH1573_RS47400, SEEH1573_RS33710, 1128959.3.4291.peg, SEEH1573_RS46080, WP_001193983.1, 1128959.3.1286.peg, SEEH1573_RS44425, WP_001119748.1, WP_000224870.1, SEEH1573_RS35260, SEEH1573_RS36210, 1128959.3.4946.peg, WP_001120791.1, SEEH1573_RS36280, SEEH1573_RS40520, SEEH1573_RS40525, WP_000014056.1